Pathway: Phosphonate and phosphinate metabolism - Yersinia enterocolitica subsp. palearctica 105.5R(r) (serotype:O:9)
KEGG pathway yep00440
Organism: Yersinia enterocolitica subsp. palearctica 105.5R(r) (serotype:O:9) (Prokaryotes > Bacteria > Enterobacteria > Yersinia)
Derived from the reference map by orthology, which does not show that the pathway is active here.
Class: Metabolism > Metabolism of other amino acids

Natural products containing carbon-phosphorous bonds, so-called C-P compounds, are derivatives of phosphonate and phosphinate with substitution of alkyl group for hydrogen of phosphorus-hydrogen bonds. C-P compounds have been found in many organisms, but only protists and bacteria, mostly Actinobacteria, have biosynthetic capacity. A common reaction in the biosynthetic pathway is C-P bond forming reaction from phosphoenolpyruvate (PEP) to phosphonopyruvate (PnPy) catalyzed by PEP phosphomutase. 2-Aminoethylphosphonate (AEP) is the most abundant C-P compound in the natural world. AEP derivatives include phosphonoprotein, phosphonoglycan, and phosphonolipid. Other known C-P compounds are bioactive substances used in medicine (antibiotics) and agriculture (herbicide) such as fosfomycin, FR-33289, rhizocticin, and bialaphos.

Reactions:
  Methylphosphonate => alpha-D-Ribose 1-methylphosphonate 5-triphosphate. ATP + Methylphosphonate <=> alpha-D-Ribose 1-methylphosphonate 5-triphosphate + Adenine (R10185, EC 2.7.8.37). Catalysed by alpha-D-ribose 1-methylphosphonate 5-triphosphate synthase subunit PhnL: YE105_C0488; alpha-D-ribose 1-methylphosphonate 5-triphosphate synthase subunit PhnI: YE105_C0491; alpha-D-ribose 1-methylphosphonate 5-triphosphate synthase subunit PhnH: YE105_C0492; alpha-D-ribose 1-methylphosphonate 5-triphosphate synthase subunit PhnG: YE105_C0493.
  alpha-D-Ribose 1-methylphosphonate 5-triphosphate => alpha-D-Ribose 1-methylphosphonate 5-phosphate. alpha-D-Ribose 1-methylphosphonate 5-triphosphate + H2O <=> alpha-D-Ribose 1-methylphosphonate 5-phosphate + Diphosphate (R10186, EC 3.6.1.63). Catalysed by alpha-D-ribose 1-methylphosphonate 5-triphosphate diphosphatase: YE105_C0487.
  alpha-D-Ribose 1-methylphosphonate 5-phosphate => Methane + alpha-D-Ribose 1,2-cyclic phosphate 5-phosphate. alpha-D-Ribose 1-methylphosphonate 5-phosphate + S-Adenosyl-L-methionine + Reduced acceptor <=> alpha-D-Ribose 1,2-cyclic phosphate 5-phosphate + Methane + L-Methionine + 5'-Deoxyadenosine + Acceptor (R10204, EC 4.7.1.1). Catalysed by alpha-D-ribose 1-methylphosphonate 5-phosphate C-P lyase: YE105_C0490.
  alpha-D-Ribose 1,2-cyclic phosphate 5-phosphate => D-Ribose 1,5-bisphosphate. alpha-D-Ribose 1,2-cyclic phosphate 5-phosphate + H2O <=> D-Ribose 1,5-bisphosphate (R10205, EC 3.1.4.55). Catalysed by phosphoribosyl 1,2-cyclic phosphate phosphodiesterase: YE105_C0485.
